Phycisphaera-mikurensis (paromita98/RECONSTRUCTION-OF-GENOME-SCALE-METABOLIC-MODEL): pyruvate decarboxylation to acetyl CoA
Organism: Phycisphaera mikurensis
11 reactions and 8 genes.

1. pyruvate:NAD+ 2-oxidoreductase (CoA-acetylating), EC 1.8.1.4, 1.6.4.3
   Pyruvate + NAD + CoA -> CO2 + NADH + Acetyl-CoA  (cytosol)
   Genes: NC_017080_1_33250_32198 or NC_017080_1_1344294_1342921 or NC_017080_1_332591_331206 or NC_017080_1_939129_940661

2. acetyl-CoA:enzyme N6-(dihydrolipoyl)lysine S-acetyltransferase, EC 2.3.1.12
   Acetyl-CoA + Dihydrolipoamide <-> CoA + S-Acetyldihydrolipoamide  (cytosol)

3. 2-(alpha-Hydroxyethyl)thiamine diphosphate:lipoamide, EC 1.2.4.1
   2-Hydroxyethyl-ThPP + Lipoamide <-> TPP + S-Acetyldihydrolipoamide  (cytosol)
   Genes: NC_017080_1_33250_32198

4. pyruvate:thiamin diphosphate acetaldehydetransferase (decarboxylating), EC 2.2.1.6, 4.1.3.18
   Pyruvate + H+ + TPP -> CO2 + 2-Hydroxyethyl-ThPP  (cytosol)
   Genes: NC_017080_1_2237803_2239542 and NC_017080_1_33250_32198

5. glycine synthase, EC 1.4.4.2
   NAD + Glycine + Tetrahydrofolate -> CO2 + NH3 + NADH + 5-10-Methylenetetrahydrofolate  (cytosol)
   Genes: NC_017080_1_1344294_1342921 or NC_017080_1_2510098_2511219 or NC_017080_1_332591_331206 or NC_017080_1_939129_940661

6. Dihydrolipoamide:NAD+ oxidoreductase, EC 1.8.1.4, 1.6.4.3
   NAD + Dihydrolipoamide <-> H+ + NADH + Lipoamide  (cytosol)
   Genes: NC_017080_1_1344294_1342921 or NC_017080_1_332591_331206 or NC_017080_1_939129_940661

7. pyruvate:[dihydrolipoyllysine-residue acetyltransferase]-lipoyllysine 2-oxidoreductase (decarboxylating, acceptor-acetylating), EC 1.2.4.1
   Pyruvate + H+ + Lipoamide -> CO2 + S-Acetyldihydrolipoamide  (cytosol)
   Genes: NC_017080_1_33250_32198

8. 2-oxoadipate dehydrogenase complex, EC 1.2.4.2
   H+ + NAD + CoA + 2-Oxoadipate -> CO2 + NADH + Glutaryl-CoA  (cytosol)
   Genes: NC_017080_1_373447_376344 or NC_017080_1_1344294_1342921 or NC_017080_1_332591_331206 or NC_017080_1_3760888_3759569 or NC_017080_1_939129_940661

9. dihydrolipoylprotein:NAD+ oxidoreductase, EC 1.8.1.4, 1.6.4.3
   NAD + Dihydrolipolprotein <-> H+ + NADH + Lipoylprotein  (cytosol)
   Genes: NC_017080_1_1344294_1342921 or NC_017080_1_332591_331206 or NC_017080_1_939129_940661

10. 2-Oxoglutarate dehydrogenase complex, EC 1.2.4.2
   NAD + 2-Oxoglutarate + CoA -> CO2 + NADH + Succinyl-CoA  (cytosol)
   Genes: NC_017080_1_373447_376344 or NC_017080_1_1344294_1342921 or NC_017080_1_332591_331206 or NC_017080_1_3760888_3759569 or NC_017080_1_939129_940661

11. enzyme N6-(dihydrolipoyl)lysine:NAD+ oxidoreductase, EC 1.8.1.4, 1.6.4.3
   NAD + Dihydrolipoamide-E <-> H+ + NADH + Enzyme N6-(lipoyl)lysine  (cytosol)
   Genes: NC_017080_1_1344294_1342921 or NC_017080_1_332591_331206 or NC_017080_1_939129_940661